Biotin metabolism in Thiolapillus brandeum
Subsystem of KBase model GCF_000828615.1, a genome-scale metabolic model of Thiolapillus brandeum. It holds 3 reactions and 3 genes.
The model file names no subsystems; reactions are grouped by the subsystem or pathway that their identifiers have in BiGG, VMH, KEGG or MetaCyc, so a group may be only a fragment of its pathway.

- L-Alanine + H+ + Pimeloyl-CoA => CoA + CO2 + 8-Amino-7-oxononanoate in the cytosol. 6-Carboxyhexanoyl-CoA:L-alanine C-carboxyhexanoyltransferase (decarboxylating) (EC 2.3.1.47), encoded by TBH_RS10620.
- S-Adenosyl-L-methionine + 8-Amino-7-oxononanoate <=> 7-8-Diaminononanoate + S-Adenosyl-4-methylthio-2-oxobutanoate in the cytosol. S-Adenosyl-L-methionine:8-amino-7-oxononanoate aminotransferase (EC 2.6.1.62), encoded by TBH_RS06570.
- ATP + CO2 + 7-8-Diaminononanoate => ADP + Phosphate + 3 H+ + Dethiobiotin in the cytosol. 7,8-Diaminononanoate:carbon-dioxide cyclo-ligase (EC 6.3.3.3), encoded by TBH_RS10605.